oleate beta-oxidation (isomerase-dependent, yeast) in an organism or community that the file does not name
Subsystem of filtered-Reactions.tbl (DriesClose/Validation-PaRMMoSaHN), a genome-scale metabolic model of an organism or community that the file does not name. It holds 5 reactions and 1 gene.

1. acyl-CoA oxidase (octadecanoyl-CoA), peroxisomal (rxn09475_c0), EC 1.3.3.6
   H+ + O2 + strcoa -> H2O2 + (2E)-Octadecenoyl-CoA  (cytosol)
   Genes: BPNJPA_01080

2. acyl-CoA oxidase (hexadecanoyl-CoA), peroxisomal (rxn09476_c0), EC 1.3.3.6
   O2 + Palmitoyl-CoA -> H2O2 + (2E)-Hexadecenoyl-CoA  (cytosol)
   Genes: BPNJPA_01080

3. acyl-CoA oxidase (rxn09477_c0), EC 1.3.3.6
   O2 + Myristoyl-CoA -> H2O2 + (2E)-Tetradecenoyl-CoA  (cytosol)
   Genes: BPNJPA_01080

4. acyl-CoA oxidase (dodecanoyl-CoA), peroxisomal (rxn09478_c0), EC 1.3.3.6
   O2 + Lauroyl-CoA -> H2O2 + (2E)-Dodecenoyl-CoA  (cytosol)
   Genes: BPNJPA_01080

5. acyl-CoA oxidase (decanoyl-CoA), peroxisomal (rxn09479_c0), EC 1.3.3.6
   O2 + Decanoyl-CoA -> H2O2 + (2E)-Decenoyl-CoA  (cytosol)
   Genes: BPNJPA_01080